Path2Models BMID000000141314: Primary bile acid biosynthesis
Organism: Vibrio cholerae serotype O1 (strain M66-2)
2 reactions and 1 gene.
The model assigns no subsystems; reactions are grouped by the KEGG pathway of their KEGG reaction, so a group may be only a fragment of its pathway. Arrows are two-way because the pipeline did not curate directions.

reaction | equation | compartment | EC | gene rule | PMID
Glycocholate amidohydrolase | glycocholate + H2O ⇌ glycine + cholate | intracellular | 3.5.1.24 | VCM66_A0836 | -
Taurocholate amidohydrolase | H2O + Taurocholate ⇌ taurine + cholate | intracellular | 3.5.1.24 | VCM66_A0836 | -